Generated by homology with MetaCyc database (JunGeng/Microbiota-D3): L-lyxose degradation
Organism: Holdemania filiformis DSM 12042
3 reactions and 4 genes.

- beta-L-lyxopyranose <-> L-xylulose in the system. L-lyxose isomerase, encoded by WP_006057692.1. Rhea 28061; KEGG R01906.
- L-xylulose 5-phosphate -> L-ribulose 5-phosphate in the system. L-ribulose-5-phosphate 3-epimerase (EC 5.1.3.22), encoded by WP_006058190.1 or WP_006058199.1. Rhea 18499; KEGG R03244.
- L-ribulose 5-phosphate <-> D-xylulose 5-phosphate in the system. L-ribulose-5-phosphate 4-epimerase (EC 5.1.3.4), encoded by WP_006058191.1. Rhea 22371; KEGG R05850.